ecYeast9-isozyme (HanhanXioyoge/ECOMAP): Reactions with no subsystem (part 2 of 8)
Organism: Saccharomyces cerevisiae S288C
1455 reactions and 560 genes.

- phosphoribosyl-formamido-carboxamide + THF + 2.10859 prot_pool -> 10-formyl-THF + AICAR in the cytoplasm. phosphoribosylaminoimidazolecarboxamide formyltransferase (reversible) (EC 2.1.2.3, 3.5.4.10), encoded by ADE16 [YLR028C].
- 10-formyl-THF + L-tyrosine + 1.28759 prot_pool -> H+ + N-formyl-L-tyrosine + THF in the cytoplasm. L-tyrosine N-formyltransferase, encoded by DIT1 [YDR403W].
- H+ + 2 N-formyl-L-tyrosine + NADPH + 4.50696 prot_pool -> N,N'-diformyldityrosine + NADP(+) in the cytoplasm. N-formyltyrosine oxidase (EC 1.14.14.-), encoded by DIT2 [YDR402C] and DIT1 [YDR403W].
- L-serine + NADP(+) + 0.736313 prot_pool -> H+ + L-alpha-formylglycine + NADPH in the cytoplasm. L-serine dehydrogenase (EC 1.1.1.381), encoded by ORA1 [YMR226C].
- 5,10-methylenetetrahydrofolate + NADP(+) + 0.0327209 prot_pool -> 5,10-methenyl-THF + NADPH in the cytoplasm. methylenetetrahydrofolate dehydrogenase (NADP) (EC 1.5.1.5, 3.5.4.9, 6.3.4.3), encoded by ADE3 [YGR204W].
- 5,10-methenyl-THF + H2O + 0.0327209 prot_pool -> 10-formyl-THF + H+ in the cytoplasm. methenyltetrahydrofolate cyclohydrolase (EC 1.5.1.5, 3.5.4.9, 6.3.4.3), encoded by ADE3 [YGR204W].
- 10-formyl-THF + H+ + 0.0327209 prot_pool -> 5,10-methenyl-THF + H2O in the cytoplasm. methenyltetrahydrofolate cyclohydrolase (reversible) (EC 1.5.1.5, 3.5.4.9, 6.3.4.3), encoded by ADE3 [YGR204W].
- 5,10-methenyl-THF + NADPH + 0.0327209 prot_pool -> 5,10-methylenetetrahydrofolate + NADP(+) in the cytoplasm. methylenetetrahydrofolate dehydrogenase (NADP) (reversible) (EC 1.5.1.5, 3.5.4.9, 6.3.4.3), encoded by ADE3 [YGR204W].
- 5,10-methylenetetrahydrofolate + H+ + NADPH + 0.247399 prot_pool -> 5-methyltetrahydrofolate + NADP(+) in the cytoplasm. 5,10-methylenetetrahydrofolate reductase (NADPH) (EC 1.5.1.20), encoded by MET13 [YGL125W] and MET12 [YPL023C].
- 5-methyltetrahydrofolate + L-homocysteine + 72.2727 prot_pool -> L-methionine + THF in the cytoplasm. methionine synthase (EC 2.1.1.14), encoded by MET6 [YER091C].
- ATP + H2O + L-methionine + 19.9247 prot_pool -> diphosphate + phosphate + S-adenosyl-L-methionine in the cytoplasm. methionine adenosyltransferase (EC 2.5.1.6), encoded by SAM1 [YLR180W].
- 8-amino-7-oxononanoate + S-adenosyl-L-methionine + 14.9192 prot_pool -> 7,8-diaminononanoate + S-adenosyl-4-methylthio-2-oxobutanoate in the cytoplasm. adenosylmethionine-8-amino-7-oxononanoate transaminase (EC 2.6.1.62), encoded by BIO3 [YNR058W].
- 7,8-diaminononanoate + S-adenosyl-4-methylthio-2-oxobutanoate + 14.9192 prot_pool -> 8-amino-7-oxononanoate + S-adenosyl-L-methionine in the cytoplasm. adenosylmethionine-8-amino-7-oxononanoate transaminase (reversible) (EC 2.6.1.62), encoded by BIO3 [YNR058W].
- 2-(3-amino-3-carboxypropyl)-L-histidine + S-adenosyl-L-methionine + 0.992576 prot_pool -> 2-[3-carboxy-3-(methylammonio)propyl]-L-histidine + H+ + S-adenosyl-L-homocysteine in the cytoplasm. diphthine synthase (EC 2.1.1.314), encoded by DPH5 [YLR172C].
- H+ + S-adenosyl-L-homocysteine + [cytochrome c]-N6-methyl-L-lysine + 100279 prot_pool -> S-adenosyl-L-methionine + [cytochrome c]-L-lysine in the cytoplasm. Cytochrome c lysine N-methyltransferase 1 (EC 2.1.1.59) (reversible), encoded by CTM1 [YHR109W].
- L-histidine + S-adenosyl-L-methionine + 235.282 prot_pool -> H+ + N(pros)-methyl-L-histidine + S-adenosyl-L-homocysteine in the cytoplasm. hnRNP arginine N-methyltransferase (EC 2.1.1.-), encoded by HMT1 [YBR034C].
- S-adenosyl-L-homocysteine + Protein C-terminal S-farnesyl-L-cysteine methyl ester + 17.1008 prot_pool -> S-adenosyl-L-methionine + Protein C-terminal S-farnesyl-L-cysteine in the cytoplasm. S-Adenosyl-L-methionine:protein-C-terminal-S-farnesyl-L-cysteine O-methyltransferase (reversible) (EC 2.1.1.100), encoded by STE14 [YDR410C].
- L-homocysteine + S-adenosyl-L-methionine + 26.8385 prot_pool -> H+ + L-methionine + S-adenosyl-L-homocysteine in the cytoplasm. homocysteine S-methyltransferase (EC 2.1.1.10), encoded by MHT1 [YLL062C].
- ATP + L-methionine + tRNA(Met) + 0.951978 prot_pool -> AMP + diphosphate + Met-tRNA(Met) in the cytoplasm. methionyl-tRNA synthetase (EC 6.1.1.10), encoded by MES1 [YGR264C].
- 0.527012 Ala-tRNA(Ala) + 0.184592 Arg-tRNA(Arg) + 0.11682 Asn-tRNA(Asn) + 0.341731 Asp-tRNA(Asp) + 0.00758126 Cys-tRNA(Cys) + 0.12107 Gln-tRNA(Gln) + 0.34667 Glu-tRNA(Glu) + 0.333575 Gly-tRNA(Gly) + 0.0761572 His-tRNA(His) + 0.22135 Ile-tRNA(Ile) + 0.340467 Leu-tRNA(Leu) + 0.328751 Lys-tRNA(Lys) + 0.0582379 Met-tRNA(Met) + 0.153808 Phe-tRNA(Phe) + 0.189187 Pro-tRNA(Pro) + 0.212964 Ser-tRNA(Ser) + 0.219857 Thr-tRNA(Thr) + 0.0326224 Trp-tRNA(Trp) + 0.117165 Tyr-tRNA(Tyr) + 0.30394 Val-tRNA(Val) -> 0.527012 tRNA(Ala) + 0.184592 tRNA(Arg) + 0.11682 tRNA(Asn) + 0.341731 tRNA(Asp) + 0.00758126 tRNA(Cys) + 0.12107 tRNA(Gln) + 0.34667 tRNA(Glu) + 0.333575 tRNA(Gly) + 0.0761572 tRNA(His) + 0.22135 tRNA(Ile) + 0.340467 tRNA(Leu) + 0.328751 tRNA(Lys) + 0.0582379 tRNA(Met) + 0.153808 tRNA(Phe) + 0.189187 tRNA(Pro) + 0.212964 tRNA(Ser) + 0.219857 tRNA(Thr) + 0.0326224 tRNA(Trp) + 0.117165 tRNA(Tyr) + 0.30394 tRNA(Val) + protein in the cytoplasm. protein pseudoreaction, no gene assigned.
- ATP + L-alanine + tRNA(Ala) + 0.254766 prot_pool -> Ala-tRNA(Ala) + AMP + diphosphate in the cytoplasm. alanyl-tRNA synthetase (EC 6.1.1.7), encoded by ALA1 [YOR335C].
- H+ + L-glycine + tRNA(Ala) + 0.0155056 prot_pool -> H2O + Glycyl-tRNA(Ala) in the cytoplasm. D-aminoacyl-tRNA deacylase (DTD) (EC 3.1.1.96) (D-tyrosyl-tRNA(Tyr) deacylase) (Gly-tRNA(Ala) deacylase) (EC 3.1.1.-) (reversible), encoded by DTD1 [YDL219W].
- H2O + Glycyl-tRNA(Ala) + 0.0155056 prot_pool -> H+ + L-glycine + tRNA(Ala) in the cytoplasm. D-aminoacyl-tRNA deacylase (DTD) (EC 3.1.1.96) (D-tyrosyl-tRNA(Tyr) deacylase) (Gly-tRNA(Ala) deacylase) (EC 3.1.1.-), encoded by DTD1 [YDL219W].
- 5,10-methylenetetrahydrofolate + H2O + L-glycine + 0.0226641 prot_pool -> L-serine + THF in the cytoplasm. glycine hydroxymethyltransferase (reversible) (EC 2.1.2.1), encoded by SHM2 [YLR058C].
- L-homocysteine + L-serine + 2.07825 prot_pool -> H2O + L-cystathionine in the cytoplasm. cystathionine beta-synthase (EC 4.2.1.22), encoded by CYS4 [YGR155W].
- H2O + L-cystathionine + 11.2854 prot_pool -> ammonium + L-homocysteine + pyruvate in the cytoplasm. cystathionine b-lyase (EC 4.4.1.8), encoded by IRC7 [YFR055W].
- 5-methyltetrahydropteroyltri-L-glutamic acid + L-homocysteine + 72.2727 prot_pool -> L-methionine + tetrahydropteroyltri-L-glutamic acid in the cytoplasm. 5-methyltetrahydropteroyltriglutamate-homocysteine S-methyltransferase (EC 2.1.1.14), encoded by MET6 [YER091C].
- H2O + L-methionine + TRX1 disulphide + 0.327767 prot_pool -> H+ + TRX1 + L-methionine (S)-S-oxide in the cytoplasm. L-methionine:thioredoxin-disulfide S-oxidoreductase (EC 1.8.4.11), encoded by MXR1 [YER042W].
- H+ + hydrogen peroxide + TRX1 + 0.00952601 prot_pool -> 2 H2O + TRX1 disulphide in the cytoplasm. hydrogen peroxide reductase (thioredoxin) (EC 1.11.1.15), encoded by TSA2 [YDR453C] and TRX2 [YGR209C].
- NADPH + TRX1 disulphide + 0.379062 prot_pool -> NADP(+) + TRX1 in the cytoplasm. thioredoxin reductase (NADPH) (EC 1.8.1.9), encoded by TRR1 [YDR353W] and TRX2 [YGR209C].
- 6-phospho-D-gluconate + NADP(+) + 0.4086 prot_pool -> CO2 + D-ribulose 5-phosphate + NADPH in the cytoplasm. phosphogluconate dehydrogenase (EC 1.1.1.44), encoded by GND1 [YHR183W].
- D-ribulose 5-phosphate + 0.81765 prot_pool -> ribose-5-phosphate in the cytoplasm. ribose-5-phosphate isomerase (EC 5.3.1.6), encoded by RKI1 [YOR095C].
- ATP + ribose-5-phosphate + 34.4327 prot_pool -> AMP + H+ + PRPP in the cytoplasm. phosphoribosylpyrophosphate synthetase (EC 2.7.6.1), encoded by PRS1 [YKL181W] and PRS2 [YER099C].
- ATP + PRPP + 3.31955 prot_pool -> 5-phosphoribosyl-ATP + diphosphate in the cytoplasm. ATP phosphoribosyltransferase (EC 2.4.2.17), encoded by HIS1 [YER055C].
- 5-phosphoribosyl-ATP + H2O + 0.0085214 prot_pool -> 1-(5-phosphoribosyl)-5'-AMP + diphosphate + H+ in the cytoplasm. phosphoribosyl-ATP pyrophosphatase (EC 1.1.1.23, 3.5.4.19, 3.6.1.31), encoded by HIS4 [YCL030C].
- 1-(5-phosphoribosyl)-5'-AMP + H2O + 0.0085214 prot_pool -> 1-(5-phospho-D-ribosyl)-5-[(5-phospho-D-ribosylamino)methylideneamino]imidazole-4-carboxamide in the cytoplasm. phosphoribosyl-AMP cyclohydrolase (EC 1.1.1.23, 3.5.4.19, 3.6.1.31), encoded by HIS4 [YCL030C].
- 1-(5-phospho-D-ribosyl)-5-[(5-phospho-D-ribosylamino)methylideneamino]imidazole-4-carboxamide + 0.256571 prot_pool -> 5-[(5-phospho-1-deoxy-D-ribulos-1-ylamino)methylideneamino]-1-(5-phospho-D-ribosyl)imidazole-4-carboxamide in the cytoplasm. 1-(5-phosphoribosyl)-5-[(5-phosphoribosylamino)methylideneamino)imidazole-4-carboxamide isomerase (EC 5.3.1.16), encoded by HIS6 [YIL020C].
- 5-[(5-phospho-1-deoxy-D-ribulos-1-ylamino)methylideneamino]-1-(5-phospho-D-ribosyl)imidazole-4-carboxamide + L-glutamine + 21.0729 prot_pool -> AICAR + D-erythro-1-(imidazol-4-yl)glycerol 3-phosphate + H+ + L-glutamate in the cytoplasm. Imidazole-glycerol-3-phosphate synthase (EC 2.4.2.-, 4.1.3.-), encoded by HIS7 [YBR248C].
- 10-formyl-THF + AICAR + 2.10798 prot_pool -> phosphoribosyl-formamido-carboxamide + THF in the cytoplasm. phosphoribosylaminoimidazolecarboxamide formyltransferase (EC 2.1.2.3, 3.5.4.10), encoded by ADE17 [YMR120C].
- phosphoribosyl-formamido-carboxamide + THF + 2.10798 prot_pool -> 10-formyl-THF + AICAR in the cytoplasm. phosphoribosylaminoimidazolecarboxamide formyltransferase (reversible) (EC 2.1.2.3, 3.5.4.10), encoded by ADE17 [YMR120C].
- L-serine + THF + 0.0226641 prot_pool -> 5,10-methylenetetrahydrofolate + H2O + L-glycine in the cytoplasm. glycine hydroxymethyltransferase (EC 2.1.2.1), encoded by SHM2 [YLR058C].
- 5,10-methylenetetrahydrofolate + H+ + NADPH + 0.119028 prot_pool -> 5-methyltetrahydrofolate + NADP(+) in the cytoplasm. 5,10-methylenetetrahydrofolate reductase (NADPH) (EC 1.5.1.20), encoded by MET13 [YGL125W].
- NADP(+) + prephenate + 0.537843 prot_pool -> 3-(4-hydroxyphenyl)pyruvate + CO2 + NADPH in the cytoplasm. prephenate dehydrogenase (NADP) (EC 1.3.1.13), encoded by TYR1 [YBR166C].
- 3-(4-hydroxyphenyl)pyruvate + L-glutamate + 0.0130042 prot_pool -> 2-oxoglutarate + L-tyrosine in the cytoplasm. tyrosine transaminase (EC 2.6.1.39, 2.6.1.57), encoded by ARO8 [YGL202W].
- 2-oxoglutarate + L-isoleucine + 0.0107558 prot_pool -> (S)-3-methyl-2-oxopentanoate + L-glutamate in the cytoplasm. isoleucine transaminase (EC 2.6.1.42), encoded by BAT2 [YJR148W].
- (S)-3-methyl-2-oxopentanoate + H+ + 5.38148 prot_pool -> 2-methylbutanal + CO2 in the cytoplasm. 3-methyl-2-oxopentanoate decarboxylase (EC 4.1.1.-, 4.1.1.1, 4.1.1.43, 4.1.1.74), encoded by THI3 [YDL080C].
- 2-methylbutanal + H+ + NADH + 0.00635345 prot_pool -> 2-methylbutanol + NAD in the cytoplasm. aldehyde dehydrogenase (2-methylbutanol, NAD) (EC 1.1.1.-, 1.1.1.1, 1.1.1.284), encoded by ADH5 [YBR145W].
- 2-methylbutanal + H+ + NADH + 0.00692622 prot_pool -> 2-methylbutanol + NAD in the cytoplasm. aldehyde dehydrogenase (2-methylbutanol, NAD) (EC 1.1.1.-, 1.1.1.1, 1.1.1.284), encoded by SFA1 [YDL168W].
- 2-methylbutanal + H+ + NADH + 0.0113731 prot_pool -> 2-methylbutanol + NAD in the cytoplasm. aldehyde dehydrogenase (2-methylbutanol, NAD) (EC 1.1.1.-, 1.1.1.1, 1.1.1.284), encoded by ADH1 [YOL086C].
- 2-methylbutanal + H+ + NADPH + 1.68154 prot_pool -> 2-methylbutanol + NADP(+) in the cytoplasm. aldehyde dehydrogenase (2-methylbutanol, NADP) (EC 1.1.1.-, 1.1.1.2), encoded by ADH7 [YCR105W].
- H2O + NADP(+) + succinic semialdehyde + 0.66604 prot_pool -> 2 H+ + NADPH + succinate in the cytoplasm. succinate-semialdehyde dehydrogenase (NADP) (EC 1.2.1.16), encoded by UGA2 [YBR006W].
- FAD + H+ + succinate + 0.9171 prot_pool -> FADH2 + fumarate in the cytoplasm. soluble fumarate reductase (reversible) (EC 1.3.1.6), encoded by FRD1 [YEL047C].
- FADH2 + fumarate + 0.9171 prot_pool -> FAD + H+ + succinate in the cytoplasm. soluble fumarate reductase (EC 1.3.1.6), encoded by FRD1 [YEL047C].
- FMN + H+ + succinate + 0.9171 prot_pool -> FMNH2 + fumarate in the cytoplasm. fumarate reductase (FMN) (reversible) (EC 1.3.1.6), encoded by FRD1 [YEL047C].
- FMNH2 + oxygen + 2-hydroxyethane-1-sulfonate -> FMN + glycolaldehyde + 2 H+ + H2O + sulphite in the cytoplasm. FMNH2-dependent alkanesulfonate monooxygenase (EC 1.14.14.5), no gene assigned.
- FMN + H2O + 0.0158694 prot_pool -> phosphate + riboflavin in the cytoplasm. riboflavin-5-phosphate phosphohydrolase (EC 3.1.3.2), encoded by DIA3 [YDL024C].
- phosphate + riboflavin + 0.0158694 prot_pool -> FMN + H2O in the cytoplasm. riboflavin-5-phosphate phosphohydrolase (reversible) (EC 3.1.3.2), encoded by DIA3 [YDL024C].
- acetaldehyde + FMN + 2 H+ + H2O + Nitrite + 0.00196003 prot_pool -> FMNH2 + oxygen + Ethylnitronate in the cytoplasm. ethylnitronate:oxygen 2-oxidoreductase (nitrite-forming) (reversible) (EC 1.13.12.16), encoded by YJR149W.
- 0.00019 CoA + 1e-05 FAD + 1e-06 glutathione + 0.00265 NAD + 0.00015 NADH + 0.00057 NADP(+) + 0.0027 NADPH + 0.00099 riboflavin + 1.2e-06 TDP + 6.34e-05 THF + 1e-06 heme a -> cofactor in the cytoplasm. cofactor pseudoreaction, no gene assigned.
- 4 H+ + 3 NADPH + sulphite + 0.327692 prot_pool -> 3 H2O + hydrogen sulfide + 3 NADP(+) in the cytoplasm. sulfite reductase (NADPH2) (EC 1.8.1.2), encoded by MET10 [YFR030W] and MET5 [YJR137C].
- hydrogen sulfide + O-acetyl-L-serine + 0.0582759 prot_pool -> acetate + L-cysteine in the cytoplasm. cysteine synthase (EC 2.5.1.47, 2.5.1.49), encoded by MET17 [YLR303W]. Closed in the default model.
- L-cysteine + O-acetyl-L-homoserine + 0.166095 prot_pool -> acetate + H+ + L-cystathionine in the cytoplasm. cystathionine gamma-synthase (EC 2.5.1.48), encoded by STR2 [YJR130C].
- H2O + L-cystathionine + 15.8205 prot_pool -> ammonium + L-homocysteine + pyruvate in the cytoplasm. cystathionine b-lyase (EC 4.4.1.8), encoded by STR3 [YGL184C].
- L-homocysteine + S-adenosyl-L-methionine + 26.8048 prot_pool -> H+ + L-methionine + S-adenosyl-L-homocysteine in the cytoplasm. homocysteine S-methyltransferase (EC 2.1.1.10), encoded by SAM4 [YPL273W].
- H2O + L-methionine + TRX1 disulphide + 0.391548 prot_pool -> H+ + TRX1 + L-Methionine S-oxide in the cytoplasm. L-methionine:oxidized-thioredoxin S-oxidoreductase (EC 1.8.4.14), encoded by YKL069W.
- H+ + hydrogen peroxide + TRX1 + 0.00953501 prot_pool -> 2 H2O + TRX1 disulphide in the cytoplasm. hydrogen peroxide reductase (thioredoxin) (EC 1.11.1.15), encoded by TSA2 [YDR453C] and TRX1 [YLR043C].
- NADPH + TRX1 disulphide + 0.379321 prot_pool -> NADP(+) + TRX1 in the cytoplasm. thioredoxin reductase (NADPH) (EC 1.8.1.9), encoded by TRR1 [YDR353W] and TRX1 [YLR043C].
- NADP(+) + 2 1,4-benzosemiquinone + 2.46596 prot_pool -> H+ + NADPH + 2 quinone in the cytoplasm. NADPH2:quinone oxidoreductase (reversible) (EC 1.6.5.5), encoded by ZTA1 [YBR046C].
- H+ + NADPH + 2 quinone + 2.46596 prot_pool -> NADP(+) + 2 1,4-benzosemiquinone in the cytoplasm. NADPH2:quinone oxidoreductase (EC 1.6.5.5), encoded by ZTA1 [YBR046C].
- NADP(+) + (S)-benzoin + 57.1508 prot_pool -> H+ + NADPH + benzil in the cytoplasm. Benzil reductase ((S)-benzoin forming) IRC24 (EC 1.1.1.320) (Increased recombination centers protein 24), encoded by IRC24 [YIR036C].
- H+ + NADPH + benzil + 57.1508 prot_pool -> NADP(+) + (S)-benzoin in the cytoplasm. Benzil reductase ((S)-benzoin forming) IRC24 (EC 1.1.1.320) (Increased recombination centers protein 24) (reversible), encoded by IRC24 [YIR036C].
- 4-aminobutanal + H2O + NADP(+) + 0.0694201 prot_pool -> gamma-aminobutyrate + 2 H+ + NADPH in the cytoplasm. 4-Aminobutyraldehyde:NAD+ oxidoreductase (EC 1.2.1.3), encoded by HFD1 [YMR110C].
- gamma-aminobutyrate + 2 H+ + NADPH + 0.0694201 prot_pool -> 4-aminobutanal + H2O + NADP(+) in the cytoplasm. 4-Aminobutyraldehyde:NAD+ oxidoreductase (reversible) (EC 1.2.1.3), encoded by HFD1 [YMR110C].
- 4-aminobutanal + H2O + NAD + 0.0694201 prot_pool -> gamma-aminobutyrate + 2 H+ + NADH in the cytoplasm. 4-aminobutanal:NAD+ 1-oxidoreductase; 4-aminobutyraldehyde:NAD+ oxidoreductase (EC 1.2.1.3), encoded by HFD1 [YMR110C].
- NADP(+) + pyridoxine + 0.423877 prot_pool -> H+ + NADPH + pyridoxal in the cytoplasm. Pyridoxine:NADP+ 4-oxidoreductase (EC 1.1.1.65), encoded by YPR127W.
- ammonium + 2 H2O + 0.5 oxygen + pyridoxal + 10.6778 prot_pool -> 2 hydrogen peroxide + pyridoxamine in the cytoplasm. pyridoxal oxidase (EC 1.4.3.5), encoded by PDX3 [YBR035C].
- ATP + pyridoxamine + 0.0773556 prot_pool -> ADP + H+ + pyridoxamine 5'-phosphate in the cytoplasm. pyridoxamine kinase, encoded by BUD17 [YNR027W].
- H2O + oxygen + pyridoxamine 5'-phosphate + 72.5674 prot_pool -> ammonium + hydrogen peroxide + pyridoxal 5'-phosphate in the cytoplasm. pyridoxamine 5'-phosphate oxidase (EC 1.4.3.5), encoded by PDX3 [YBR035C].
- H+ + 3 H2O + L-glutamate + phosphate + pyridoxal 5'-phosphate + 0.00111716 prot_pool -> glyceraldehyde 3-phosphate + L-glutamine + aldehydo-D-ribose 5-phosphate in the cytoplasm. D-ribose 5-phosphate,D-glyceraldehyde 3-phosphate pyridoxal 5-phosphate-lyase (glutamine-hydrolyzing) (reversible) (EC 4.3.3.6, 3.5.1.2), encoded by SNO3 [YFL060C].
- glyceraldehyde 3-phosphate + NAD + phosphate + 1.09118 prot_pool -> 1,3-bisphospho-D-glycerate + H+ + NADH in the cytoplasm. glyceraldehyde-3-phosphate dehydrogenase (EC 1.2.1.12), encoded by TDH3 [YGR192C].
- 1,3-bisphospho-D-glycerate + 0.0133145 prot_pool -> 2,3-bisphospho-D-glyceric acid + H+ in the cytoplasm. diphosphoglyceromutase (EC 5.4.2.11), encoded by GPM1 [YKL152C].
- 2,3-bisphospho-D-glyceric acid + H+ + 0.0133145 prot_pool -> 1,3-bisphospho-D-glycerate in the cytoplasm. diphosphoglyceromutase (reversible) (EC 5.4.2.11), encoded by GPM1 [YKL152C].
- 1,3-bisphospho-D-glycerate + H+ + NADH + 1.09118 prot_pool -> glyceraldehyde 3-phosphate + NAD + phosphate in the cytoplasm. glyceraldehyde-3-phosphate dehydrogenase (reversible) (EC 1.2.1.12), encoded by TDH3 [YGR192C].
- glyceraldehyde 3-phosphate + NAD + phosphate + 0.342433 prot_pool -> 1,3-bisphospho-D-glycerate + H+ + NADH in the cytoplasm. glyceraldehyde-3-phosphate dehydrogenase (EC 1.2.1.12), encoded by TDH1 [YJL052W].
- 1,3-bisphospho-D-glycerate + H+ + NADH + 0.342433 prot_pool -> glyceraldehyde 3-phosphate + NAD + phosphate in the cytoplasm. glyceraldehyde-3-phosphate dehydrogenase (reversible) (EC 1.2.1.12), encoded by TDH1 [YJL052W].
- glyceraldehyde 3-phosphate + NAD + phosphate + 0.596257 prot_pool -> 1,3-bisphospho-D-glycerate + H+ + NADH in the cytoplasm. glyceraldehyde-3-phosphate dehydrogenase (EC 1.2.1.12), encoded by TDH2 [YJR009C].
- 1,3-bisphospho-D-glycerate + H+ + NADH + 0.596257 prot_pool -> glyceraldehyde 3-phosphate + NAD + phosphate in the cytoplasm. glyceraldehyde-3-phosphate dehydrogenase (reversible) (EC 1.2.1.12), encoded by TDH2 [YJR009C].
- glyceraldehyde 3-phosphate + sedoheptulose 7-phosphate + 0.796026 prot_pool -> D-erythrose 4-phosphate + D-fructose 6-phosphate in the cytoplasm. transaldolase (EC 2.2.1.2), encoded by NQM1 [YGR043C].
- D-erythrose 4-phosphate + H2O + phosphoenolpyruvate + 0.0905032 prot_pool -> 7-phospho-2-dehydro-3-deoxy-D-arabino-heptonic acid + phosphate in the cytoplasm. 3-deoxy-D-arabino-heptulosonate 7-phosphate synthetase (EC 2.5.1.54), encoded by ARO4 [YBR249C].
- 7-phospho-2-dehydro-3-deoxy-D-arabino-heptonic acid + 0.156591 prot_pool -> 3-dehydroquinate + phosphate in the cytoplasm. 3-dehydroquinate synthase (EC 1.1.1.25, 2.5.1.19, 2.7.1.71, 4.2.1.10, 4.2.3.4), encoded by ARO1 [YDR127W].
- 3-dehydroquinate + 0.156591 prot_pool -> 3-dehydroshikimate + H2O in the cytoplasm. 3-dehydroquinate dehydratase (EC 1.1.1.25, 2.5.1.19, 2.7.1.71, 4.2.1.10, 4.2.3.4), encoded by ARO1 [YDR127W].
- 3-dehydroshikimate + H+ + NADPH + 0.147547 prot_pool -> NADP(+) + shikimate in the cytoplasm. shikimate dehydrogenase (EC 1.1.1.25, 2.5.1.19, 2.7.1.71, 4.2.1.10, 4.2.3.4), encoded by ARO1 [YDR127W].
- NADP(+) + xylitol -> H+ + NADPH + L-xylulose in the cytoplasm. Xylitol:NADP+ 4-oxidoreductase (L-xylulose-forming) (reversible) (EC 1.1.1.10), no gene assigned.
- H+ + NADPH + L-xylulose -> NADP(+) + xylitol in the cytoplasm. Xylitol:NADP+ 4-oxidoreductase (L-xylulose-forming) (EC 1.1.1.10), no gene assigned.
- CoA + NADP(+) + 3-oxopropanoate -> acetyl-CoA + CO2 + NADPH in the cytoplasm. 3-Oxopropanoate:NADP+ oxidoreductase (decarboxylating, CoA-acetylating) (EC 1.2.1.-, 1.2.1.18), no gene assigned.
- acetyl-CoA + isoamylol + 0.00435847 prot_pool -> CoA + isoamyl acetate in the cytoplasm. alcohol acetyltransferase (isoamyl alcohol) (EC 2.3.1.84), encoded by ATF1 [YOR377W].
- acetyl-CoA + isobutanol + 0.00442002 prot_pool -> CoA + isobutyl acetate in the cytoplasm. alcohol acetyltransferase (isobutyl alcohol) (EC 2.3.1.84), encoded by ATF2 [YGR177C].
- H2O + isobutyl acetate + 26.2977 prot_pool -> acetate + H+ + isobutanol in the cytoplasm. isobutyl acetate-hydrolyzing esterase (EC 3.1.-.-), encoded by IAH1 [YOR126C].
- acetyl-CoA + isobutanol + 0.00435847 prot_pool -> CoA + isobutyl acetate in the cytoplasm. alcohol acetyltransferase (isobutyl alcohol) (EC 2.3.1.84), encoded by ATF1 [YOR377W].
- 2-phenylethanol + acetyl-CoA + 0.00442002 prot_pool -> CoA + phenethyl acetate in the cytoplasm. alcohol acetyltransferase (phenylethanol alcohol) (EC 2.3.1.84), encoded by ATF2 [YGR177C].
- 2-phenylethanol + acetyl-CoA + 0.00435847 prot_pool -> CoA + phenethyl acetate in the cytoplasm. alcohol acetyltransferase (phenylethanol alcohol) (EC 2.3.1.84), encoded by ATF1 [YOR377W].
- (R)-carnitine + acetyl-CoA + 0.0162017 prot_pool -> CoA + O-acetylcarnitine in the cytoplasm. carnitine O-acetyltransferase (EC 2.3.1.7), encoded by YAT1 [YAR035W].
- (R)-carnitine + acetyl-CoA + 0.294097 prot_pool -> CoA + O-acetylcarnitine in the cytoplasm. carnitine O-acetyltransferase (EC 2.3.1.7), encoded by YAT2 [YER024W].
- acetyl-CoA + L-homoserine + 1.55263 prot_pool -> CoA + O-acetyl-L-homoserine in the cytoplasm. homoserine O-trans-acetylase (EC 2.3.1.31), encoded by MET2 [YNL277W].
- methanethiol + O-acetyl-L-homoserine + 0.0563333 prot_pool -> acetate + H+ + L-methionine in the cytoplasm. O-acetylhomoserine (thiol)-lyase (EC 2.5.1.47, 2.5.1.49), encoded by MET17 [YLR303W].
- hydrogen sulfide + O-acetyl-L-homoserine + 1.12667 prot_pool -> acetate + L-homocysteine in the cytoplasm. O-acetylhomoserine (thiol)-lyase (EC 2.5.1.47, 2.5.1.49), encoded by MET17 [YLR303W].
- L-homocysteine + succinate + 0.166095 prot_pool -> hydrogen sulfide + O-succinyl-L-homoserine in the cytoplasm. O4-succinyl-L-homoserine:hydrogen sulfide S-(3-amino-3-carboxypropyl)transferase; O-succinyl-L-homoserine succinate-lyase (adding hydrogen sulfide) (reversible) (EC 2.5.1.-, 2.5.1.48), encoded by STR2 [YJR130C].
- hydrogen sulfide + 2 oxygen -> H+ + sulphate in the cytoplasm. Hydrogen sulfide oxidation, no gene assigned.
- ATP + H+ + sulphate + 0.657161 prot_pool -> 5'-adenylyl sulfate + diphosphate in the cytoplasm. sulfate adenylyltransferase (EC 2.7.7.4), encoded by MET3 [YJR010W].
- 5'-adenylyl sulfate + ATP + 1.45581 prot_pool -> 3'-phospho-5'-adenylyl sulfate + ADP + H+ in the cytoplasm. adenylyl-sulfate kinase (EC 2.7.1.25), encoded by MET14 [YKL001C].
- 3'-phospho-5'-adenylyl sulfate + TRX1 + 3.30032 prot_pool -> adenosine 3',5'-bismonophosphate + H+ + sulphite + TRX1 disulphide in the cytoplasm. phosphoadenylyl-sulfate reductase (thioredoxin) (EC 1.8.4.8), encoded by TRX2 [YGR209C] and MET16 [YPR167C].
- adenosine 3',5'-bismonophosphate + H2O + 0.988611 prot_pool -> AMP + phosphate in the cytoplasm. 3',5'-bisphosphate nucleotidase (EC 3.1.3.7), encoded by MET22 [YOL064C].
- aminoacetaldehyde + CO2 + succinate + sulphite + 0.0797195 prot_pool -> 2-oxoglutarate + oxygen + alkanesulfonate in the cytoplasm. alkanesulfonate dioxygenase (reversible), encoded by JLP1 [YLL057C].
- 2-oxoglutarate + erythro-4-hydroxy-L-glutamic acid + 0.0397326 prot_pool -> 4-hydroxy-2-oxoglutarate + L-glutamate in the cytoplasm. L-erythro-4-hydroxyglutamate:2-oxoglutarate aminotransferase (EC 2.6.1.1), encoded by AAT2 [YLR027C].
- ATP + L-cysteine + L-glutamate + 0.00213319 prot_pool -> ADP + H+ + L-gamma-glutamyl-L-cysteine + phosphate in the cytoplasm. gamma-glutamylcysteine synthetase (EC 6.3.2.2), encoded by GSH1 [YJL101C].
- ATP + L-glutamate + 1.13769 prot_pool -> ADP + L-gamma-glutamyl phosphate in the cytoplasm. glutamate 5-kinase (EC 2.7.2.11), encoded by PRO1 [YDR300C].
- H+ + L-gamma-glutamyl phosphate + NADPH + 0.155541 prot_pool -> L-glutamic 5-semialdehyde + NADP(+) + phosphate in the cytoplasm. glutamate-5-semialdehyde dehydrogenase (EC 1.2.1.41), encoded by PRO2 [YOR323C].
- L-glutamic 5-semialdehyde -> 1-pyrroline-5-carboxylate + H+ + H2O in the cytoplasm. L-glutamate 5-semialdehyde dehydratase, no gene assigned.
- 1-pyrroline-5-carboxylate + 2 H+ + NADPH + 0.0020925 prot_pool -> L-proline + NADP(+) in the cytoplasm. pyrroline-5-carboxylate reductase (EC 1.5.1.2), encoded by PRO3 [YER023W].
- ATP + L-proline + tRNA(Pro) + 3.83859 prot_pool -> AMP + diphosphate + Pro-tRNA(Pro) in the cytoplasm. prolyl-tRNA synthetase (EC 6.1.1.15), encoded by YHR020W.
- 1-pyrroline-5-carboxylate + H+ + H2O -> L-glutamic 5-semialdehyde in the cytoplasm. L-glutamate 5-semialdehyde dehydratase (reversible), no gene assigned.
- H+ + L-glutamate + 0.309324 prot_pool -> CO2 + gamma-aminobutyrate in the cytoplasm. glutamate decarboxylase (EC 4.1.1.15), encoded by GAD1 [YMR250W].
- H2O + L-glutamate + NAD + 1.43903 prot_pool -> 2-oxoglutarate + ammonium + H+ + NADH in the cytoplasm. glutamate dehydrogenase (NAD) (EC 1.4.1.2), encoded by GDH2 [YDL215C].
- 2-oxoglutarate + L-leucine + 0.0128758 prot_pool -> 4-methyl-2-oxopentanoate + L-glutamate in the cytoplasm. leucine transaminase (EC 2.6.1.42), encoded by BAT2 [YJR148W].
- 4-methyl-2-oxopentanoate + H+ + 2.99319 prot_pool -> 3-methylbutanal + CO2 in the cytoplasm. 4-methyl-2-oxopentanoate decarboxylase (EC 4.1.1.-), encoded by THI3 [YDL080C].
- 3-methylbutanal + H+ + NADH + 0.00635345 prot_pool -> isoamylol + NAD in the cytoplasm. aldehyde dehydrogenase (isoamyl alcohol, NAD) (EC 1.1.1.-, 1.1.1.1, 1.1.1.284), encoded by ADH5 [YBR145W].
- 3-methylbutanal + H+ + NADH + 0.00692622 prot_pool -> isoamylol + NAD in the cytoplasm. aldehyde dehydrogenase (isoamyl alcohol, NAD) (EC 1.1.1.-, 1.1.1.1, 1.1.1.284), encoded by SFA1 [YDL168W].
- 3-methylbutanal + H+ + NADH + 0.0113731 prot_pool -> isoamylol + NAD in the cytoplasm. aldehyde dehydrogenase (isoamyl alcohol, NAD) (EC 1.1.1.-, 1.1.1.1, 1.1.1.284), encoded by ADH1 [YOL086C].
- 3-methylbutanal + H+ + NADPH + 0.0011408 prot_pool -> isoamylol + NADP(+) in the cytoplasm. aldehyde dehydrogenase (isoamyl alcohol, NADP) (EC 1.1.1.2), encoded by ADH7 [YCR105W].
- 3-methylbutanal + H+ + NADPH + 0.0122278 prot_pool -> isoamylol + NADP(+) in the cytoplasm. aldehyde dehydrogenase (isoamyl alcohol, NADP) (EC 1.1.1.2), encoded by ADH6 [YMR318C].
- 4-methyl-2-oxopentanoate + L-glutamate + 0.0107558 prot_pool -> 2-oxoglutarate + L-leucine in the cytoplasm. leucine transaminase (reversible) (EC 2.6.1.42), encoded by BAT2 [YJR148W].
- 2-oxoglutarate + ornithine + 384.434 prot_pool -> L-glutamate + L-glutamic 5-semialdehyde in the cytoplasm. ornithine transaminase (EC 2.6.1.13), encoded by CAR2 [YLR438W].
- ammonium + ATP + L-glutamate + 0.220145 prot_pool -> ADP + H+ + L-glutamine + phosphate in the cytoplasm. glutamine synthetase (EC 6.3.1.2), encoded by GLN1 [YPR035W].
- chorismate + L-glutamine + 1446.8 prot_pool -> 4-amino-4-deoxychorismate + L-glutamate in the cytoplasm. 4-amino-4-deoxychorismate synthase (EC 2.6.1.85), encoded by ABZ1 [YNR033W].
- 4-amino-4-deoxychorismate + 5.66079 prot_pool -> 4-aminobenzoate + H+ + pyruvate in the cytoplasm. 4-aminobenzoate synthase (EC 4.1.3.38), encoded by ABZ2 [YMR289W].
- ATP + bicarbonate + pyruvate + 0.602625 prot_pool -> ADP + H+ + oxaloacetate + phosphate in the cytoplasm. pyruvate carboxylase (EC 6.4.1.1), encoded by PYC2 [YBR218C].
- H+ + NADH + oxaloacetate + 9.30441e-05 prot_pool -> (S)-malate + NAD in the cytoplasm. malate dehydrogenase, cytoplasmic (reversible) (EC 1.1.1.37), encoded by MDH2 [YOL126C].
- (S)-malate + NAD + 0.00991601 prot_pool -> H+ + NADH + oxaloacetate in the cytoplasm. malate dehydrogenase, cytoplasmic (EC 1.1.1.37), encoded by MDH2 [YOL126C].
- ATP + oxaloacetate + 0.273221 prot_pool -> ADP + CO2 + phosphoenolpyruvate in the cytoplasm. phosphoenolpyruvate carboxykinase (EC 4.1.1.49), encoded by PCK1 [YKR097W].
- D-erythrose 4-phosphate + H2O + phosphoenolpyruvate + 0.0935109 prot_pool -> 7-phospho-2-dehydro-3-deoxy-D-arabino-heptonic acid + phosphate in the cytoplasm. 3-deoxy-D-arabino-heptulosonate 7-phosphate synthetase (EC 2.5.1.54), encoded by ARO3 [YDR035W].
- 3-phosphoshikimic acid + phosphoenolpyruvate + 1.44473 prot_pool -> 5-O-(1-carboxyvinyl)-3-phosphoshikimic acid + phosphate in the cytoplasm. 3-phosphoshikimate 1-carboxyvinyltransferase (EC 1.1.1.25, 2.5.1.19, 2.7.1.71, 4.2.1.10, 4.2.3.4), encoded by ARO1 [YDR127W].
- 5-O-(1-carboxyvinyl)-3-phosphoshikimic acid + 13.039 prot_pool -> chorismate + phosphate in the cytoplasm. chorismate synthase (EC 4.2.3.5), encoded by ARO2 [YGL148W].
- chorismate + L-glutamine + 0.0799659 prot_pool -> anthranilate + H+ + L-glutamate + pyruvate in the cytoplasm. anthranilate synthase (EC 4.1.3.27), encoded by TRP2 [YER090W] and TRP3 [YKL211C].
- ATP + L-glutamate + tRNA(Glu) + 14.9709 prot_pool -> AMP + diphosphate + Glu-tRNA(Glu) in the cytoplasm. glutamyl-tRNA synthetase (EC 6.1.1.17), encoded by GUS1 [YGL245W].
- 3-(imidazol-4-yl)-2-oxopropyl dihydrogen phosphate + L-glutamate + 0.00382133 prot_pool -> 2-oxoglutarate + L-histidinol phosphate in the cytoplasm. histidinol-phosphate transaminase (EC 2.6.1.9), encoded by HIS5 [YIL116W].
- 2-oxoglutarate + L-phenylalanine + 0.0130042 prot_pool -> keto-phenylpyruvate + L-glutamate in the cytoplasm. phenylalanine transaminase (EC 2.6.1.39, 2.6.1.57), encoded by ARO8 [YGL202W].
- keto-phenylpyruvate + L-glutamate + 0.0130042 prot_pool -> 2-oxoglutarate + L-phenylalanine in the cytoplasm. phenylalanine transaminase (reversible) (EC 2.6.1.39, 2.6.1.57), encoded by ARO8 [YGL202W].
- 2-oxoglutarate + oxygen + taurine + 1.50979 prot_pool -> aminoacetaldehyde + CO2 + H+ + succinate + sulphite in the cytoplasm. taurine dioxygenase (EC 1.14.11.-), encoded by JLP1 [YLL057C].
- L-homocysteine + succinate + 0.147436 prot_pool -> hydrogen sulfide + O-succinyl-L-homoserine in the cytoplasm. O4-succinyl-L-homoserine:hydrogen sulfide S-(3-amino-3-carboxypropyl)transferase; O-succinyl-L-homoserine succinate-lyase (adding hydrogen sulfide) (reversible) (EC 2.5.1.-, 2.5.1.48), encoded by HSU1 [YLL058W].
- hydrogen sulfide + O-succinyl-L-homoserine + 0.166095 prot_pool -> L-homocysteine + succinate in the cytoplasm. O4-succinyl-L-homoserine:hydrogen sulfide S-(3-amino-3-carboxypropyl)transferase; O-succinyl-L-homoserine succinate-lyase (adding hydrogen sulfide) (EC 2.5.1.-, 2.5.1.48), encoded by STR2 [YJR130C].
- L-homocysteine + succinate + 0.170599 prot_pool -> hydrogen sulfide + O-succinyl-L-homoserine in the cytoplasm. O4-succinyl-L-homoserine:hydrogen sulfide S-(3-amino-3-carboxypropyl)transferase; O-succinyl-L-homoserine succinate-lyase (adding hydrogen sulfide) (reversible) (EC 2.5.1.-, 2.5.1.48), encoded by YML082W.
- hydrogen sulfide + O-succinyl-L-homoserine + 0.147436 prot_pool -> L-homocysteine + succinate in the cytoplasm. O4-succinyl-L-homoserine:hydrogen sulfide S-(3-amino-3-carboxypropyl)transferase; O-succinyl-L-homoserine succinate-lyase (adding hydrogen sulfide) (EC 2.5.1.-, 2.5.1.48), encoded by HSU1 [YLL058W].
- 2 ethanol + 2 H+ + succinate + 7.35691 prot_pool -> 2 H2O + diethyl succinate in the cytoplasm. diethyl-succinate esterase, c (EC 3.1.-.-), encoded by IAH1 [YOR126C].
- 2 H2O + diethyl succinate + 23.0323 prot_pool -> 2 ethanol + 2 H+ + succinate in the cytoplasm. diethyl-succinate esterase, c (reversible) (EC 3.1.-.-), encoded by IAH1 [YOR126C].
- ethanol + NAD + 0.071352 prot_pool -> acetaldehyde + H+ + NADH in the cytoplasm. alcohol dehydrogenase (ethanol to acetaldehyde) (EC 1.1.1.1), encoded by ADH2 [YMR303C].
- acetaldehyde + H+ + NADH + 0.0113731 prot_pool -> ethanol + NAD in the cytoplasm. alcohol dehydrogenase, (acetaldehyde to ethanol) (EC 1.1.1.1), encoded by ADH1 [YOL086C].
- (S)-lactate + ethanol + H+ + 68.4869 prot_pool -> H2O + ethyl (2S)-lactate in the cytoplasm. ethyl-(2S)-lactate esterase, c (EC 3.1.-.-), encoded by IAH1 [YOR126C].
- H2O + ethyl (2S)-lactate + 38.8874 prot_pool -> (S)-lactate + ethanol + H+ in the cytoplasm. ethyl-(2S)-lactate esterase, c (reversible) (EC 3.1.-.-), encoded by IAH1 [YOR126C].
- (R)-lactate + ethanol + H+ + 73.0274 prot_pool -> H2O + ethyl (2R)-lactate in the cytoplasm. ethyl-(2R)-lactate esterase, c (EC 3.1.-.-), encoded by IAH1 [YOR126C].
- H2O + ethyl (2R)-lactate + 47.7656 prot_pool -> (R)-lactate + ethanol + H+ in the cytoplasm. ethyl-(2R)-lactate esterase, c (reversible) (EC 3.1.-.-), encoded by IAH1 [YOR126C].
- (R)-lactate + H+ + 5.70444 prot_pool -> H2O + methylglyoxal in the cytoplasm. (R)-lactate hydro-lyase (EC 4.2.1.130), encoded by HSP31 [YDR533C].
- H+ + methylglyoxal + NADPH + 0.0387625 prot_pool -> (S)-lactaldehyde + NADP(+) in the cytoplasm. L-lactaldehyde:NADP+ 1-oxidoreductase (EC 1.1.1.-, 1.1.1.21, 1.1.1.265, 1.1.1.283), encoded by GRE3 [YHR104W].
- (S)-lactaldehyde + H2O + NAD + 0.0938299 prot_pool -> (S)-lactate + 2 H+ + NADH in the cytoplasm. lactaldehyde dehydrogenase, encoded by GRE2 [YOL151W].
- H+ + methylglyoxal + NADPH + 0.0398601 prot_pool -> (S)-lactaldehyde + NADP(+) in the cytoplasm. L-lactaldehyde:NADP+ 1-oxidoreductase (EC 1.1.1.-, 1.1.1.21, 1.1.1.265, 1.1.1.283), encoded by GRE2 [YOL151W].
- glutathione + methylglyoxal + 0.00567903 prot_pool -> (R)-S-lactoylglutathione in the cytoplasm. lactoylglutathione lyase (EC 4.4.1.5), encoded by GLO1 [YML004C].
- (R)-S-lactoylglutathione + H2O + 0.00888861 prot_pool -> (R)-lactate + glutathione + H+ in the cytoplasm. hydroxyacylglutathione hydrolase (EC 3.1.2.6), encoded by GLO2 [YDR272W].
- (R)-lactate + H+ + 5.78667 prot_pool -> H2O + methylglyoxal in the cytoplasm. (R)-lactate hydro-lyase (EC 4.2.1.130), encoded by SNO4 [YMR322C].
- H2O + methylglyoxal + 5.70444 prot_pool -> (R)-lactate + H+ in the cytoplasm. (R)-lactate hydro-lyase (reversible) (EC 4.2.1.130), encoded by HSP31 [YDR533C].
- (R)-lactate + H+ + 5.76133 prot_pool -> H2O + methylglyoxal in the cytoplasm. (R)-lactate hydro-lyase (EC 4.2.1.130), encoded by HSP33 [YOR391C].
- H2O + methylglyoxal + 5.78667 prot_pool -> (R)-lactate + H+ in the cytoplasm. (R)-lactate hydro-lyase (reversible) (EC 4.2.1.130), encoded by SNO4 [YMR322C].